Organism: Homo sapiens
Category: Metabolic

## Summary
A triglyceride (TG, triacylglycerol, TAG, or triacylglyceride) is an ester derived from glycerol and three fatty acids. Triglycerides are the main constituents of body fat in humans and other animals, as well as vegetable fat. They are also present in the blood to enable the bidirectional transference of adipose fat and blood glucose from the liver, and are a major component of human skin oils. (Wikipedia) De novo biosynthesis of triglycerides is also known as the phosphatidic acid pathway, and it is mainly associated with the liver and adipose tissue. All membrane-localized enzymes are coloured dark green in the image. First, dihydroxyacetone phosphate (or glycerone phosphate) from glycolysis is used by the cytosolic enzyme glycerol-3-phosphate dehydrogenase [NAD(+)] to synthesize sn-glycerol 3-phosphate. Second, the mitochondrial outer membrane enzyme glycerol-3-phosphate acyltransferase esterifies an acyl-group to the sn-1 position of sn-glycerol 3-phosphate to form 1-acyl-sn-glycerol 3-phosphate (lysophosphatidic acid or LPA). The next three steps are localized to the endoplasmic reticulum membrane. The enzyme 1-acyl-sn-glycerol-3-phosphate acyltransferase converts LPA into phosphatidic acid (1,2-diacyl-sn-glycerol 3-phosphate) by esterifying an acyl-group to the sn-2 position of the glycerol backbone. Next, magnesium-dependent phosphatidate phosphatase catalyzes the conversion of phosphatidic acid into diacylglycerol. Last, the enzyme diacylglycerol O-acyltransferase synthesizes triacylglycerol from diacylglycerol and a fatty acyl-CoA.

## Reactions and transport
1. NADH + Dihydroxyacetone phosphate + Hydrogen Ion => NAD + Glycerol 3-phosphate; catalyst: Glycerol-3-phosphate dehydrogenase [NAD(+)], cytoplasmic (GPD1)
2. Docosanoyl-CoA + Glycerol 3-phosphate => Coenzyme A + LPA(22:0/0:0); catalyst: Glycerol-3-phosphate acyltransferase 1, mitochondrial (GPAM)
3. Isoeicosanoyl-CoA + LPA(22:0/0:0) => Coenzyme A + PA(22:0/i-20:0); catalyst: 1-acyl-sn-glycerol-3-phosphate acyltransferase alpha (AGPAT1)
4. Water + PA(22:0/i-20:0) => DG(22:0/i-20:0/0:0) + Phosphate; catalyst: Phosphatidate phosphatase LPIN1 (LPIN1)
5. Anteisoheneicosanoyl-CoA + DG(22:0/i-20:0/0:0) => Coenzyme A + TG(22:0/i-20:0/a-21:0); catalyst: Diacylglycerol O-acyltransferase 1 (DGAT1)

## Linked pathways
Glycolysis via Dihydroxyacetone phosphate

## Proteins
Glycerol-3-phosphate acyltransferase 1, mitochondrial (GPAM, Q9HCL2); Glycerol-3-phosphate dehydrogenase [NAD(+)], cytoplasmic (GPD1, P21695); 1-acyl-sn-glycerol-3-phosphate acyltransferase alpha (AGPAT1, Q99943); Diacylglycerol O-acyltransferase 1 (DGAT1, O75907); Phosphatidate phosphatase LPIN1 (LPIN1, Q14693)

## Metabolites
Anteisoheneicosanoyl-CoA; Coenzyme A; DG(22:0/i-20:0/0:0); Dihydroxyacetone phosphate; Docosanoyl-CoA; Glycerol 3-phosphate; Hydrogen Ion; Isoeicosanoyl-CoA; LPA(22:0/0:0); NAD; NADH; PA(22:0/i-20:0); Phosphate; TG(22:0/i-20:0/a-21:0); Water

## References
PMID 18238778, PMID 21873652, PMID 16214399, PMID 8944226, PMID 24549054, PMID 7772607, PMID 14702039, PMID 17974005

Pathway: De Novo Triacylglycerol Biosynthesis TG(22:0/i-20:0/a-21:0) (SMP0036726, PW037628)